Exchange and demand reactions in Bacteroidales bacterium UBA3742
Subsystem of 1950508.0 (lanl/friendlyNets), a genome-scale metabolic model of Bacteroidales bacterium UBA3742. It holds 99 reactions.

Boundary reactions, extracellular space, both ways: H+; Adenosine; Fumarate; Succinate; L-alanylglycine; Deoxyuridine; ala-L-Thr-L; PPi; ala-L-glu-L; Salicin; Cbl; Inosine; GLUM; D-Fructose; Cytidine; L-Leucine; Thymidine; L-Arabinose; D-Mannitol; chromate; Cys-Gly; NH3; L-Arginine; Ornithine; Maltose; K+; Nicotinamide ribonucleotide; Glycerol; Gly-Met; Phosphate; Deoxyadenosine; Zn2+; Uridine; ala-L-asp-L; Deoxycytidine; Sucrose; Dulcose; Gly-Phe; Xylose; N-Acetyl-D-glucosamine; Gly-Cys; Ursin; Deoxyguanosine; Gly-Gln; Deoxyinosine; Sorbitol; Vitamin B12r; Galactose; Glycine; Na+; D-Mannose; Fe2+; Thyminose; Gly-Tyr; Cl-; Ala-Leu; gly-asp-L; D-Glucose; TRHL; D-Ribose; gly-pro-L; Sulfate; Gly-Leu; L-Isoleucine; BIOT; Vitamin B12; gly-glu-L; Ala-Gln; met-L-ala-L; L-Valine; gly-asn-L; Ala-His; L-Rhamnose; Calomide; Ala-Ala; Oxalate; Formate; H2O; Mg; fe3; O2; CO2.
Boundary reactions, cytosol, leaves the system: Biomass; glycogen(n-1); S-Adenosyl-4-methylthio-2-oxobutanoate.
Boundary reactions, extracellular space, enters the system: Mn2+; Folate; Myristic acid; Butyrate; L-Tryptophan; Thiamine phosphate; Cu2+; Co2+; Ca2+; CoA; 8-Amino-7-oxononanoate; Heme; 1,2-Diacyl-sn-glycerol dioctadecanoyl.
Boundary reactions, extracellular space, leaves the system: 7-8-Diaminononanoate.